1362_or_mb1_mdr_rdr_dp_mb2_lib_bz_fix (JorgeAEP/JorgeEspejel_MasterThesis): Methionine Metabolism
Organism: an organism or community that the file does not name
17 reactions and 15 genes.
The model file names no subsystems; reactions are grouped by the subsystem or pathway that their identifiers have in BiGG, VMH, KEGG or MetaCyc, so a group may be only a fragment of its pathway.

- Acetyl-CoA + L-Homoserine -> O Acetyl L homoserine + Coenzyme A in the cytosol. Homoserine O trans acetylase (EC 2.3.1.31), encoded by EBJKAJ_03041.
- O Acetyl L homoserine + Hydrogen sulfide -> Acetate + H+ + L-Homocysteine in the cytosol. O acetylhomoserine  thiol  lyase (EC 2.5.1.49), no gene assigned.
- S-Adenosyl-L-homocysteine + H2O <-> Adenosine + L-Homocysteine in the cytosol. Adenosylhomocysteinase (EC 3.3.1.1), encoded by EBJKAJ_00522.
- L-Homocysteine + L-Serine -> L-Cystathionine + H2O in the cytosol. Cystathionine beta synthase (EC 4.2.1.22), encoded by EBJKAJ_02000.
- L-Cystathionine + H2O -> 2-Oxobutanoate + L-Cysteine + Ammonium in the cytosol. Cystathionine g lyase (EC 4.4.1.1), encoded by EBJKAJ_02003.
- L-Cysteine + O-Succinyl-L-homoserine -> L-Cystathionine + H+ + Succinate in the cytosol. O-succinylhomoserine lyase (L-cysteine) (EC 2.5.1.48), encoded by EBJKAJ_00456.
- S-Adenosyl-L-methionine + L-Homocysteine -> S-Adenosyl-L-homocysteine + H+ + L-Methionine in the cytosol. Homocysteine S-methyltransferase (EC 2.1.1.10), encoded by EBJKAJ_02085.
- S-Adenosyl-L-methionine + Cytosine <-> 5-Methylcytosine + S-Adenosyl-L-homocysteine + H+ in the cytosol. Cytosine 5 methyltransferase (EC 2.1.1.37), no gene assigned.
- ATP + H2O + L-Methionine -> S-Adenosyl-L-methionine + Phosphate + Diphosphate in the cytosol. Methionine adenosyltransferase (EC 2.5.1.6), encoded by EBJKAJ_00521.
- Hydrogen peroxide + L-Methionine -> H2O + L-Methionine Sulfoxide in the cytosol. Methionine oxidation (spontaneous), spontaneous (no gene).
- L-Methionine Sulfoxide + Reduced thioredoxin -> H2O + L-Methionine + Oxidized thioredoxin in the cytosol. L-methionine-S-oxide reductase (EC 1.8.4.13, 1.8.4.14), encoded by EBJKAJ_00748 or EBJKAJ_01530 or EBJKAJ_02220 or EBJKAJ_02582 or EBJKAJ_03269 or (EBJKAJ_00748 and EBJKAJ_01530) or (EBJKAJ_00748 and EBJKAJ_02582).
- Hydrogen peroxide + L-Methionine -> H2O + L-methionine-R-sulfoxide in the cytosol. Methionine oxidation 2 (spontaneous), spontaneous (no gene).
- L-methionine-R-sulfoxide + Reduced thioredoxin -> H2O + L-Methionine + Oxidized thioredoxin in the cytosol. L-methionine-R-sulfoxide reductase (EC 1.8.4.14), encoded by EBJKAJ_00748 or EBJKAJ_01530 or EBJKAJ_02582 or EBJKAJ_03269 or (EBJKAJ_00748 and EBJKAJ_01530) or (EBJKAJ_00748 and EBJKAJ_02582).
- L-Homocysteine + 5 Methyltetrahydropteroyltri L glutamate C25H36N8O12 <-> Tetrahydropteroyltri L glutamate C24H34N8O12 + L-Methionine in the cytosol. MS_1, encoded by EBJKAJ_02064.
- 5-Methyltetrahydrofolate + L-Homocysteine -> H+ + L-Methionine + 5,6,7,8-Tetrahydrofolate in the cytosol. Methionine synthase (EC 2.1.1.13), encoded by EBJKAJ_00573 or EBJKAJ_03118.
- L-Homocysteine + 5 Methyltetrahydropteroyltri L glutamate C25H36N8O12 -> L-Methionine + Tetrahydropteroyltri L glutamate C24H34N8O12 in the cytosol. 5 methyltetrahydropteroyltriglutamate homocysteine S methyltransferase (EC 2.1.1.14), encoded by EBJKAJ_00573.
- L-Homoserine + Succinyl-CoA -> Coenzyme A + O-Succinyl-L-homoserine in the cytosol. Homoserine O-succinyltransferase (EC 2.3.1.46), no gene assigned.

Genes: EBJKAJ_00522, EBJKAJ_02003, EBJKAJ_02000, EBJKAJ_02085, EBJKAJ_03041, EBJKAJ_00521, EBJKAJ_00573, EBJKAJ_03118, EBJKAJ_00748, EBJKAJ_01530, EBJKAJ_02220, EBJKAJ_02582, EBJKAJ_03269, EBJKAJ_02064, EBJKAJ_00456